A KEGG organism pathway
Organism: Lysinibacillus macroides (Prokaryotes > Bacteria > Bacilli > Lysinibacillus)
Genes are placed on KEGG's reference pathway by orthology. The organism may not use every step.

Reaction sequence 1 (genes listed for only part of it)
1) L-Aspartate => 4-Phospho-L-aspartate. ATP + L-Aspartate <=> ADP + 4-Phospho-L-aspartate (R00480, EC 2.7.2.4). Catalysed by aspartate kinase: I6G82_03415, I6G82_08905.
2) 4-Phospho-L-aspartate => L-Aspartate 4-semialdehyde. L-Aspartate 4-semialdehyde + Orthophosphate + NADP+ <=> 4-Phospho-L-aspartate + NADPH + H+ (R02291, EC 1.2.1.11). Catalysed by aspartate-semialdehyde dehydrogenase: I6G82_13040.
3) L-Aspartate 4-semialdehyde => L-Homoserine. L-Homoserine + NAD+ <=> L-Aspartate 4-semialdehyde + NADH + H+ (R01773, EC 1.1.1.3). Catalysed by homoserine dehydrogenase: I6G82_16505. Alternatively: L-Homoserine + NADP+ <=> L-Aspartate 4-semialdehyde + NADPH + H+ (R01775, EC 1.1.1.3). Catalysed by homoserine dehydrogenase: I6G82_16505.
4) L-Homoserine => O-Succinyl-L-homoserine. Succinyl-CoA + L-Homoserine <=> CoA + O-Succinyl-L-homoserine (R01777, EC 2.3.1.46). Catalysed by homoserine O-succinyltransferase/O-acetyltransferase: metA (I6G82_08010).
5) O-Succinyl-L-homoserine => L-Cystathionine. O-Succinyl-L-homoserine + L-Cysteine <=> L-Cystathionine + Succinate (R03260, EC 2.5.1.48). Catalysed by cystathionine gamma-synthase: I6G82_06100.
6) From the product of step 3: L-Homoserine => O-Phospho-L-homoserine. ATP + L-Homoserine <=> ADP + O-Phospho-L-homoserine (R01771, EC 2.7.1.39). Catalysed by homoserine kinase: I6G82_21485.
7) O-Phospho-L-homoserine => L-Cystathionine. Reaction R13363. No gene is listed for this step.
8) L-Cystathionine => L-Homocysteine. L-Cystathionine + H2O <=> L-Homocysteine + Ammonia + Pyruvate (R01286, EC 4.4.1.13). Catalysed by cysteine-S-conjugate beta-lyase: I6G82_06095; cysteine-S-conjugate beta-lyase: I6G82_01385, I6G82_20640.
9) L-Homocysteine => L-Methionine. 5-Methyltetrahydrofolate + L-Homocysteine <=> Tetrahydrofolate + L-Methionine (R00946, EC 2.1.1.13). Catalysed by 5-methyltetrahydrofolate--homocysteine methyltransferase: metH (I6G82_22150); methionine synthase / methylenetetrahydrofolate reductase (NADH): I6G82_22145. Alternatively: 5-Methyltetrahydropteroyltri-L-glutamate + L-Homocysteine <=> Tetrahydropteroyltri-L-glutamate + L-Methionine (R04405, EC 2.1.1.14). Catalysed by 5-methyltetrahydropteroyltriglutamate--homocysteine methyltransferase: metE (I6G82_09700).

Reaction sequence 2
1) 5-Phospho-alpha-D-ribose 1-diphosphate => 1-(5-Phospho-D-ribosyl)-ATP. 1-(5-Phospho-D-ribosyl)-ATP + Diphosphate <=> ATP + 5-Phospho-alpha-D-ribose 1-diphosphate (R01071, EC 2.4.2.17). Catalysed by ATP phosphoribosyltransferase: I6G82_00615; ATP phosphoribosyltransferase regulatory subunit: I6G82_00610.
2) 1-(5-Phospho-D-ribosyl)-ATP => Phosphoribosyl-AMP. 1-(5-Phospho-D-ribosyl)-ATP + H2O <=> Phosphoribosyl-AMP + Diphosphate (R04035, EC 3.6.1.31). Catalysed by phosphoribosyl-AMP cyclohydrolase / phosphoribosyl-ATP pyrophosphohydrolase: I6G82_00640.
3) Phosphoribosyl-AMP => 5-(5-Phospho-D-ribosylaminoformimino)-1-(5-phosphoribosyl)-imidazole-4-carboxamide. Phosphoribosyl-AMP + H2O <=> 5-(5-Phospho-D-ribosylaminoformimino)-1-(5-phosphoribosyl)-imidazole-4-carboxamide (R04037, EC 3.5.4.19). Catalysed by phosphoribosyl-AMP cyclohydrolase / phosphoribosyl-ATP pyrophosphohydrolase: I6G82_00640.
4) 5-(5-Phospho-D-ribosylaminoformimino)-1-(5-phosphoribosyl)-imidazole-4-carboxamide <=> N-(5'-Phospho-D-1'-ribulosylformimino)-5-amino-1-(5''-phospho-D-ribosyl)-4-imidazolecarboxamide (R04640, EC 5.3.1.16). Catalysed by phosphoribosylformimino-5-aminoimidazole carboxamide ribotide isomerase: hisA (I6G82_04200).
5) N-(5'-Phospho-D-1'-ribulosylformimino)-5-amino-1-(5''-phospho-D-ribosyl)-4-imidazolecarboxamide => D-erythro-1-(Imidazol-4-yl)glycerol 3-phosphate. N-(5'-Phospho-D-1'-ribulosylformimino)-5-amino-1-(5''-phospho-D-ribosyl)-4-imidazolecarboxamide + L-Glutamine <=> D-erythro-1-(Imidazol-4-yl)glycerol 3-phosphate + 1-(5'-Phosphoribosyl)-5-amino-4-imidazolecarboxamide + L-Glutamate (R04558, EC 4.3.2.10). Catalysed by imidazole glycerol-phosphate synthase subunit HisF: hisF (I6G82_00635); imidazole glycerol-phosphate synthase subunit HisH: hisH (I6G82_00630).
6) D-erythro-1-(Imidazol-4-yl)glycerol 3-phosphate => 3-(Imidazol-4-yl)-2-oxopropyl phosphate. D-erythro-1-(Imidazol-4-yl)glycerol 3-phosphate <=> 3-(Imidazol-4-yl)-2-oxopropyl phosphate + H2O (R03457, EC 4.2.1.19). Catalysed by imidazoleglycerol-phosphate dehydratase: hisB (I6G82_00625).
7) 3-(Imidazol-4-yl)-2-oxopropyl phosphate => L-Histidinol phosphate. L-Histidinol phosphate + 2-Oxoglutarate <=> 3-(Imidazol-4-yl)-2-oxopropyl phosphate + L-Glutamate (R03243, EC 2.6.1.9). Catalysed by histidinol-phosphate aminotransferase: I6G82_10975.
8) L-Histidinol phosphate => L-Histidinol. L-Histidinol phosphate + H2O <=> L-Histidinol + Orthophosphate (R03013, EC 3.1.3.15). Catalysed by histidinol-phosphatase (PHP family): hisJ (I6G82_02955).
9) L-Histidinol => L-Histidinal. L-Histidinol + NAD+ <=> L-Histidinal + NADH + H+ (R03012, EC 1.1.1.23). Catalysed by histidinol dehydrogenase: hisD (I6G82_00620).
10) L-Histidinal => L-Histidine. L-Histidinal + H2O + NAD+ <=> L-Histidine + NADH + H+ (R01163, EC 1.1.1.23). Catalysed by histidinol dehydrogenase: hisD.

Reaction sequence 3
1) L-Aspartate => 4-Phospho-L-aspartate. Reaction R00480 (I6G82_03415, I6G82_08905), as in step 1 of reaction sequence 1.
2) 4-Phospho-L-aspartate => L-Aspartate 4-semialdehyde. Reaction R02291 (I6G82_13040), as in step 2 of reaction sequence 1.
3) L-Aspartate 4-semialdehyde => (2S,4S)-4-Hydroxy-2,3,4,5-tetrahydrodipicolinate. L-Aspartate 4-semialdehyde + Pyruvate <=> (2S,4S)-4-Hydroxy-2,3,4,5-tetrahydrodipicolinate + H2O (R10147, EC 4.3.3.7). Catalysed by 4-hydroxy-tetrahydrodipicolinate synthase: dapA (I6G82_13035), dapA (I6G82_16150), dapA (I6G82_17355).
4) (2S,4S)-4-Hydroxy-2,3,4,5-tetrahydrodipicolinate => 2,3,4,5-Tetrahydrodipicolinate. 2,3,4,5-Tetrahydrodipicolinate + NAD+ + H2O <=> (2S,4S)-4-Hydroxy-2,3,4,5-tetrahydrodipicolinate + NADH + H+ (R04198, EC 1.17.1.8). Catalysed by 4-hydroxy-tetrahydrodipicolinate reductase: I6G82_10905. Alternatively: 2,3,4,5-Tetrahydrodipicolinate + NADP+ + H2O <=> (2S,4S)-4-Hydroxy-2,3,4,5-tetrahydrodipicolinate + NADPH + H+ (R04199, EC 1.17.1.8). Catalysed by 4-hydroxy-tetrahydrodipicolinate reductase: I6G82_10905.
5) 2,3,4,5-Tetrahydrodipicolinate => L-2-Amino-6-oxoheptanedioate. L-2-Amino-6-oxoheptanedioate <=> 2,3,4,5-Tetrahydrodipicolinate + H2O (R04336). Non-enzymatic.
6) L-2-Amino-6-oxoheptanedioate => meso-2,6-Diaminoheptanedioate. meso-2,6-Diaminoheptanedioate + NADP+ + H2O <=> L-2-Amino-6-oxoheptanedioate + Ammonia + NADPH + H+ (R02755, EC 1.4.1.16). Catalysed by diaminopimelate dehydrogenase: I6G82_08085.
7) meso-2,6-Diaminoheptanedioate => L-Lysine. meso-2,6-Diaminoheptanedioate <=> L-Lysine + CO2 (R00451, EC 4.1.1.20). Catalysed by diaminopimelate decarboxylase: lysA (I6G82_12205).

Reaction sequence 4
1) Phosphoenolpyruvate + D-Erythrose 4-phosphate => 2-Dehydro-3-deoxy-D-arabino-heptonate 7-phosphate. Phosphoenolpyruvate + D-Erythrose 4-phosphate + H2O <=> 2-Dehydro-3-deoxy-D-arabino-heptonate 7-phosphate + Orthophosphate (R01826, EC 2.5.1.54). Catalysed by 3-deoxy-7-phosphoheptulonate synthase / chorismate mutase: I6G82_02295.
2) 2-Dehydro-3-deoxy-D-arabino-heptonate 7-phosphate => 3-Dehydroquinate. 2-Dehydro-3-deoxy-D-arabino-heptonate 7-phosphate <=> 3-Dehydroquinate + Orthophosphate (R03083, EC 4.2.3.4). Catalysed by 3-dehydroquinate synthase: I6G82_10985.
3) 3-Dehydroquinate => 3-Dehydroshikimate. 3-Dehydroquinate <=> 3-Dehydroshikimate + H2O (R03084, EC 4.2.1.10). Catalysed by 3-dehydroquinate dehydratase II: aroQ (I6G82_05370).
4) 3-Dehydroshikimate => Shikimate. Shikimate + NADP+ <=> 3-Dehydroshikimate + NADPH + H+ (R02413, EC 1.1.1.25). Catalysed by shikimate dehydrogenase: aroE (I6G82_04310).
5) Shikimate => Shikimate 3-phosphate. ATP + Shikimate <=> ADP + Shikimate 3-phosphate (R02412, EC 2.7.1.71). Catalysed by shikimate kinase: I6G82_05180.
6) Shikimate 3-phosphate => 5-O-(1-Carboxyvinyl)-3-phosphoshikimate. Phosphoenolpyruvate + Shikimate 3-phosphate <=> Orthophosphate + 5-O-(1-Carboxyvinyl)-3-phosphoshikimate (R03460, EC 2.5.1.19). Catalysed by 3-phosphoshikimate 1-carboxyvinyltransferase: aroA (I6G82_10965).
7) 5-O-(1-Carboxyvinyl)-3-phosphoshikimate => Chorismate. 5-O-(1-Carboxyvinyl)-3-phosphoshikimate <=> Chorismate + Orthophosphate (R01714, EC 4.2.3.5). Catalysed by chorismate synthase: aroC (I6G82_10990).

Reaction sequence 5
1) Glycerone phosphate <=> D-Glyceraldehyde 3-phosphate. D-Glyceraldehyde 3-phosphate <=> Glycerone phosphate (R01015, EC 5.3.1.1). Catalysed by triosephosphate isomerase (TIM): I6G82_00730.
2) D-Glyceraldehyde 3-phosphate <=> 3-Phospho-D-glyceroyl phosphate. D-Glyceraldehyde 3-phosphate + Orthophosphate + NAD+ <=> 3-Phospho-D-glyceroyl phosphate + NADH + H+ (R01061, EC 1.2.1.12, 1.2.1.59). Catalysed by glyceraldehyde 3-phosphate dehydrogenase (phosphorylating): gap (I6G82_00720); glyceraldehyde-3-phosphate dehydrogenase (NAD(P)+) (phosphorylating): I6G82_03190. Alternatively: D-Glyceraldehyde 3-phosphate + Orthophosphate + NADP+ <=> 3-Phospho-D-glyceroyl phosphate + NADPH + H+ (R01063, EC 1.2.1.59). Catalysed by glyceraldehyde-3-phosphate dehydrogenase (NAD(P)+) (phosphorylating): I6G82_03190.
3) 3-Phospho-D-glyceroyl phosphate <=> 3-Phospho-D-glycerate. ATP + 3-Phospho-D-glycerate <=> ADP + 3-Phospho-D-glyceroyl phosphate (R01512, EC 2.7.2.3). Catalysed by phosphoglycerate kinase: I6G82_00725.
4) 3-Phospho-D-glycerate <=> 2-Phospho-D-glycerate. 2-Phospho-D-glycerate <=> 3-Phospho-D-glycerate (R01518, EC 5.4.2.12). Catalysed by 2,3-bisphosphoglycerate-independent phosphoglycerate mutase: I6G82_00735.
5) 2-Phospho-D-glycerate <=> Phosphoenolpyruvate. 2-Phospho-D-glycerate <=> Phosphoenolpyruvate + H2O (R00658, EC 4.2.1.11). Catalysed by enolase 1/2/3: eno (I6G82_00740).
6) Phosphoenolpyruvate => Pyruvate. ATP + Pyruvate <=> ADP + Phosphoenolpyruvate (R00200, EC 2.7.1.40). Catalysed by pyruvate kinase: pyk (I6G82_03090).

Reaction sequence 6
1) Chorismate => Anthranilate. Chorismate + Ammonia <=> Anthranilate + Pyruvate + H2O (R00985, EC 4.1.3.27). Catalysed by anthranilate synthase component I: I6G82_04020, trpE (I6G82_05045); anthranilate synthase component II: I6G82_05050. Alternatively: Chorismate + L-Glutamine <=> Anthranilate + Pyruvate + L-Glutamate (R00986, EC 4.1.3.27). Catalysed by anthranilate synthase component I: I6G82_04020, trpE; anthranilate synthase component II: I6G82_05050.
2) Anthranilate => N-(5-Phospho-D-ribosyl)anthranilate. N-(5-Phospho-D-ribosyl)anthranilate + Diphosphate <=> Anthranilate + 5-Phospho-alpha-D-ribose 1-diphosphate (R01073, EC 2.4.2.18). Catalysed by anthranilate phosphoribosyltransferase: trpD (I6G82_04025).
3) N-(5-Phospho-D-ribosyl)anthranilate <=> 1-(2-Carboxyphenylamino)-1-deoxy-D-ribulose 5-phosphate (R03509, EC 5.3.1.24). Catalysed by phosphoribosylanthranilate isomerase: I6G82_04035.
4) 1-(2-Carboxyphenylamino)-1-deoxy-D-ribulose 5-phosphate => Indoleglycerol phosphate. 1-(2-Carboxyphenylamino)-1-deoxy-D-ribulose 5-phosphate <=> Indoleglycerol phosphate + CO2 + H2O (R03508, EC 4.1.1.48). Catalysed by indole-3-glycerol phosphate synthase: trpC (I6G82_04030).
5) Indoleglycerol phosphate => L-Tryptophan. L-Serine + Indoleglycerol phosphate <=> L-Tryptophan + D-Glyceraldehyde 3-phosphate + H2O (R02722, EC 4.2.1.20). Catalysed by tryptophan synthase alpha chain: I6G82_04045; tryptophan synthase beta chain: trpB (I6G82_04040), trpB (I6G82_16000).

Reaction sequence 7
1) L-Glutamate => N-Acetyl-L-glutamate. Acetyl-CoA + L-Glutamate <=> CoA + N-Acetyl-L-glutamate (R00259, EC 2.3.1.1). Catalysed by glutamate N-acetyltransferase / amino-acid N-acetyltransferase: argJ (I6G82_02335).
2) N-Acetyl-L-glutamate => N-Acetyl-L-glutamate 5-phosphate. ATP + N-Acetyl-L-glutamate <=> ADP + N-Acetyl-L-glutamate 5-phosphate (R02649, EC 2.7.2.8). Catalysed by acetylglutamate kinase: argB (I6G82_02340).
3) N-Acetyl-L-glutamate 5-phosphate => N-Acetyl-L-glutamate 5-semialdehyde. N-Acetyl-L-glutamate 5-semialdehyde + Orthophosphate + NADP+ <=> N-Acetyl-L-glutamate 5-phosphate + NADPH + H+ (R03443, EC 1.2.1.38). Catalysed by N-acetyl-gamma-glutamyl-phosphate reductase: I6G82_02330.
4) N-Acetyl-L-glutamate 5-semialdehyde => N-Acetylornithine. N-Acetylornithine + 2-Oxoglutarate <=> N-Acetyl-L-glutamate 5-semialdehyde + L-Glutamate (R02283, EC 2.6.1.11). Catalysed by acetylornithine/N-succinyldiaminopimelate aminotransferase: I6G82_02345, I6G82_23055.
5) N-Acetylornithine => L-Ornithine. N-Acetylornithine + H2O <=> Acetate + L-Ornithine (R00669, EC 3.5.1.16). Catalysed by acetylornithine deacetylase: I6G82_09220. Alternatively: N-Acetylornithine + L-Glutamate <=> L-Ornithine + N-Acetyl-L-glutamate (R02282, EC 2.3.1.35). Catalysed by glutamate N-acetyltransferase / amino-acid N-acetyltransferase: argJ.

Reaction sequence 8
1) D-Fructose 6-phosphate + D-Glyceraldehyde 3-phosphate <=> D-Erythrose 4-phosphate + D-Xylulose 5-phosphate (R01067, EC 2.2.1.1). Catalysed by transketolase: tkt (I6G82_12520).
2) D-Erythrose 4-phosphate + D-Fructose 6-phosphate <=> Sedoheptulose 7-phosphate + D-Glyceraldehyde 3-phosphate. Sedoheptulose 7-phosphate + D-Glyceraldehyde 3-phosphate <=> D-Erythrose 4-phosphate + D-Fructose 6-phosphate (R08575, EC 2.2.1.2). Catalysed by transaldolase: fsa (I6G82_15695).
3) Sedoheptulose 7-phosphate + D-Glyceraldehyde 3-phosphate <=> D-Ribose 5-phosphate + D-Xylulose 5-phosphate (R01641, EC 2.2.1.1). Catalysed by transketolase: tkt.
4) D-Xylulose 5-phosphate <=> D-Ribulose 5-phosphate. D-Ribulose 5-phosphate <=> D-Xylulose 5-phosphate (R01529, EC 5.1.3.1). Catalysed by ribulose-phosphate 3-epimerase: I6G82_13600.
5) D-Ribulose 5-phosphate <=> D-Ribose 5-phosphate. D-Ribose 5-phosphate <=> D-Ribulose 5-phosphate (R01056, EC 5.3.1.6). Catalysed by ribose 5-phosphate isomerase B: rpiB (I6G82_15595).

Reaction sequence 9
1) 3-Phospho-D-glycerate <=> 3-Phosphonooxypyruvate. 3-Phospho-D-glycerate + NAD+ <=> 3-Phosphonooxypyruvate + NADH + H+ (R01513, EC 1.1.1.95). Catalysed by D-3-phosphoglycerate dehydrogenase / 2-oxoglutarate reductase: I6G82_00320, I6G82_17360.
2) 3-Phosphonooxypyruvate <=> O-Phospho-L-serine. O-Phospho-L-serine + 2-Oxoglutarate <=> 3-Phosphonooxypyruvate + L-Glutamate (R04173, EC 2.6.1.52). Catalysed by phosphoserine aminotransferase: serC (I6G82_04770), serC (I6G82_23050).
3) O-Phospho-L-serine => L-Serine. O-Phospho-L-serine + H2O <=> L-Serine + Orthophosphate (R00582, EC 3.1.3.3). Catalysed by phosphoserine phosphatase: I6G82_00310.

Reaction sequence 10
1) Oxaloacetate + Acetyl-CoA => Citrate. Citrate + CoA <=> Acetyl-CoA + H2O + Oxaloacetate (R00351, EC 2.3.3.1, 2.3.3.5). Catalysed by citrate synthase: citZ (I6G82_03105).
2) Citrate => Isocitrate. Citrate <=> cis-Aconitate + H2O (R01325, EC 4.2.1.3). Catalysed by aconitate hydratase: acnA (I6G82_08170). Then: Isocitrate <=> cis-Aconitate + H2O (R01900, EC 4.2.1.3). Catalysed by aconitate hydratase: acnA. Alternatively: Citrate <=> Isocitrate (R01324, EC 4.2.1.3). Catalysed by aconitate hydratase: acnA.
3) Isocitrate => 2-Oxoglutarate. Isocitrate + NADP+ <=> Oxalosuccinate + NADPH + H+ (R01899, EC 1.1.1.42). Catalysed by isocitrate dehydrogenase: icd (I6G82_03110). Then: Oxalosuccinate <=> 2-Oxoglutarate + CO2 (R00268, EC 1.1.1.42). Catalysed by isocitrate dehydrogenase: icd. Alternatively: Isocitrate + NADP+ <=> 2-Oxoglutarate + CO2 + NADPH + H+ (R00267, EC 1.1.1.42). Catalysed by isocitrate dehydrogenase: icd.

Reaction sequence 11
1) L-Glutamate => L-Glutamyl 5-phosphate. ATP + L-Glutamate <=> ADP + L-Glutamyl 5-phosphate (R00239, EC 2.7.2.11). Catalysed by glutamate 5-kinase: I6G82_09980.
2) L-Glutamyl 5-phosphate => L-Glutamate 5-semialdehyde. L-Glutamate 5-semialdehyde + Orthophosphate + NADP+ <=> L-Glutamyl 5-phosphate + NADPH + H+ (R03313, EC 1.2.1.41). Catalysed by glutamate-5-semialdehyde dehydrogenase: I6G82_09985.
3) L-Glutamate 5-semialdehyde => (S)-1-Pyrroline-5-carboxylate. L-Glutamate 5-semialdehyde <=> (S)-1-Pyrroline-5-carboxylate + H2O (R03314). Non-enzymatic.
4) (S)-1-Pyrroline-5-carboxylate => L-Proline. L-Proline + NADP+ <=> (S)-1-Pyrroline-5-carboxylate + NADPH + H+ (R01251, EC 1.5.1.2). Catalysed by pyrroline-5-carboxylate reductase: proC (I6G82_06040).

Reaction sequence 12
1) Carbamoyl phosphate + L-Ornithine => L-Citrulline. Carbamoyl phosphate + L-Ornithine <=> Orthophosphate + L-Citrulline (R01398, EC 2.1.3.3). Catalysed by ornithine carbamoyltransferase: argF (I6G82_03280).
2) L-Citrulline + L-Aspartate => N-(L-Arginino)succinate. ATP + L-Citrulline + L-Aspartate <=> AMP + Diphosphate + N-(L-Arginino)succinate (R01954, EC 6.3.4.5). Catalysed by argininosuccinate synthase: I6G82_06065.
3) N-(L-Arginino)succinate => L-Arginine + Fumarate. N-(L-Arginino)succinate <=> Fumarate + L-Arginine (R01086, EC 4.3.2.1). Catalysed by argininosuccinate lyase: argH (I6G82_06070), argH (I6G82_17885).

Reaction sequence 13
1) L-Serine => O-Acetyl-L-serine. L-Serine + Acetyl-CoA <=> O-Acetyl-L-serine + CoA (R00586, EC 2.3.1.30). Catalysed by serine O-acetyltransferase: I6G82_16345.
2) O-Acetyl-L-serine + Hydrogen sulfide => L-Cysteine. O-Acetyl-L-serine + Hydrogen sulfide <=> L-Cysteine + Acetate (R00897, EC 2.5.1.47). Catalysed by cysteine synthase: cysK (I6G82_18260).

Reaction sequence 14 (genes listed for only part of it)
1) Pyruvate => (S)-2-Acetolactate. (S)-2-Acetolactate + CO2 <=> 2 Pyruvate (R00226, EC 2.2.1.6). Catalysed by acetolactate synthase I/II/III large subunit: ilvB (I6G82_06135); acetolactate synthase I/III small subunit: ilvN (I6G82_06140).
2) (S)-2-Acetolactate <=> 3-Hydroxy-3-methyl-2-oxobutanoic acid (R05071, EC 1.1.1.86). Catalysed by ketol-acid reductoisomerase: ilvC (I6G82_06145).
3) 3-Hydroxy-3-methyl-2-oxobutanoic acid => (R)-2,3-Dihydroxy-3-methylbutanoate. (R)-2,3-Dihydroxy-3-methylbutanoate + NADP+ <=> 3-Hydroxy-3-methyl-2-oxobutanoic acid + NADPH + H+ (R04440, EC 1.1.1.86). Catalysed by ketol-acid reductoisomerase: ilvC.
- Alternative to steps 2-3: (S)-2-Acetolactate => (R)-2,3-Dihydroxy-3-methylbutanoate. (R)-2,3-Dihydroxy-3-methylbutanoate + NADP+ <=> (S)-2-Acetolactate + NADPH + H+ (R04439, EC 1.1.1.86). Catalysed by ketol-acid reductoisomerase: ilvC.
4) (R)-2,3-Dihydroxy-3-methylbutanoate => 3-Methyl-2-oxobutanoic acid. (R)-2,3-Dihydroxy-3-methylbutanoate <=> 3-Methyl-2-oxobutanoic acid + H2O (R04441, EC 4.2.1.9). Catalysed by dihydroxy-acid dehydratase: ilvD (I6G82_06130).
5) 3-Methyl-2-oxobutanoic acid <=> L-Valine. Reaction R01214. No gene is listed for this step.
6) New starting compound: 2-Oxobutanoate => (S)-2-Aceto-2-hydroxybutanoate. Pyruvate + 2-Oxobutanoate <=> (S)-2-Aceto-2-hydroxybutanoate + CO2 (R08648, EC 2.2.1.6). Catalysed by acetolactate synthase I/II/III large subunit: ilvB; acetolactate synthase I/III small subunit: ilvN.
7) (S)-2-Aceto-2-hydroxybutanoate <=> (R)-3-Hydroxy-3-methyl-2-oxopentanoate (R05069, EC 1.1.1.86). Catalysed by ketol-acid reductoisomerase: ilvC.
8) (R)-3-Hydroxy-3-methyl-2-oxopentanoate => (R)-2,3-Dihydroxy-3-methylpentanoate. (R)-2,3-Dihydroxy-3-methylpentanoate + NADP+ <=> (R)-3-Hydroxy-3-methyl-2-oxopentanoate + NADPH + H+ (R05068, EC 1.1.1.86). Catalysed by ketol-acid reductoisomerase: ilvC.
9) (R)-2,3-Dihydroxy-3-methylpentanoate => (S)-3-Methyl-2-oxopentanoic acid. (R)-2,3-Dihydroxy-3-methylpentanoate <=> (S)-3-Methyl-2-oxopentanoic acid + H2O (R05070, EC 4.2.1.9). Catalysed by dihydroxy-acid dehydratase: ilvD.
10) (S)-3-Methyl-2-oxopentanoic acid <=> L-Isoleucine. Reaction R02199. No gene is listed for this step.

Reaction sequence 15 (genes listed for only part of it)
1) L-Aspartate => 4-Phospho-L-aspartate. Reaction R00480 (I6G82_03415, I6G82_08905), as in step 1 of reaction sequence 1.
2) 4-Phospho-L-aspartate => L-Aspartate 4-semialdehyde. Reaction R02291 (I6G82_13040), as in step 2 of reaction sequence 1.
3) L-Aspartate 4-semialdehyde => (2S,4S)-4-Hydroxy-2,3,4,5-tetrahydrodipicolinate. Reaction R10147 (dapA), as in step 3 of reaction sequence 3.
4) (2S,4S)-4-Hydroxy-2,3,4,5-tetrahydrodipicolinate => 2,3,4,5-Tetrahydrodipicolinate. Reaction R04198 (I6G82_10905), as in step 4 of reaction sequence 3. Alternatively: Reaction R04199 (I6G82_10905), as in step 4 of reaction sequence 3.
5) 2,3,4,5-Tetrahydrodipicolinate => N-Succinyl-2-L-amino-6-oxoheptanedioate. Reaction R04365. No gene is listed for this step.
6) N-Succinyl-2-L-amino-6-oxoheptanedioate => N-Succinyl-LL-2,6-diaminoheptanedioate. N-Succinyl-LL-2,6-diaminoheptanedioate + 2-Oxoglutarate <=> N-Succinyl-2-L-amino-6-oxoheptanedioate + L-Glutamate (R04475, EC 2.6.1.17). Catalysed by acetylornithine/N-succinyldiaminopimelate aminotransferase: I6G82_02345, I6G82_23055.
7) N-Succinyl-LL-2,6-diaminoheptanedioate => LL-2,6-Diaminoheptanedioate. N-Succinyl-LL-2,6-diaminoheptanedioate + H2O <=> Succinate + LL-2,6-Diaminoheptanedioate (R02734, EC 3.5.1.18). Catalysed by succinyl-diaminopimelate desuccinylase: I6G82_01900, pepV (I6G82_02190).
8) LL-2,6-Diaminoheptanedioate => meso-2,6-Diaminoheptanedioate. Reaction R02735. No gene is listed for this step.
9) meso-2,6-Diaminoheptanedioate => L-Lysine. Reaction R00451 (lysA), as in step 7 of reaction sequence 3.

Reaction sequence 16
1) Chorismate <=> Prephenate (R01715, EC 5.4.99.5). Catalysed by chorismate mutase: aroH (I6G82_10980); chorismate mutase: I6G82_03925; 3-deoxy-7-phosphoheptulonate synthase / chorismate mutase: I6G82_02295.
2) Prephenate => Phenylpyruvate. Prephenate <=> Phenylpyruvate + H2O + CO2 (R01373, EC 4.2.1.51). Catalysed by prephenate dehydratase: pheA (I6G82_03930).
3) Phenylpyruvate => L-Phenylalanine. L-Phenylalanine + 2-Oxoglutarate <=> Phenylpyruvate + L-Glutamate (R00694, EC 2.6.1.1, 2.6.1.9). Catalysed by aspartate aminotransferase: I6G82_10580, I6G82_17310; histidinol-phosphate aminotransferase: I6G82_10975.

Reaction sequence 17
1) Chorismate => Prephenate. Reaction R01715 (aroH, I6G82_03925, I6G82_02295), as in step 1 of reaction sequence 16.
2) Prephenate => 3-(4-Hydroxyphenyl)pyruvate. Prephenate + NAD+ <=> 3-(4-Hydroxyphenyl)pyruvate + CO2 + NADH + H+ (R01728, EC 1.3.1.12). Catalysed by prephenate dehydrogenase: I6G82_10970.
3) 3-(4-Hydroxyphenyl)pyruvate => L-Tyrosine. L-Tyrosine + 2-Oxoglutarate <=> 3-(4-Hydroxyphenyl)pyruvate + L-Glutamate (R00734, EC 2.6.1.1, 2.6.1.9). Catalysed by aspartate aminotransferase: I6G82_10580, I6G82_17310; histidinol-phosphate aminotransferase: I6G82_10975.

Reaction sequence 18 (genes listed for only part of it)
1) Pyruvate => (R)-2-Methylmalate. Reaction R07399. No gene is listed for this step.
2) (R)-2-Methylmalate => 2-Methylmaleate. (R)-2-Methylmalate <=> 2-Methylmaleate + H2O (R03896, EC 4.2.1.35). Catalysed by 3-isopropylmalate/(R)-2-methylmalate dehydratase large subunit: leuC (I6G82_06155); 3-isopropylmalate/(R)-2-methylmalate dehydratase small subunit: leuD (I6G82_06160).
3) 2-Methylmaleate => D-erythro-3-Methylmalate. 2-Methylmaleate + H2O <=> D-erythro-3-Methylmalate (R03898, EC 4.2.1.35). Catalysed by 3-isopropylmalate/(R)-2-methylmalate dehydratase large subunit: leuC; 3-isopropylmalate/(R)-2-methylmalate dehydratase small subunit: leuD.
4) D-erythro-3-Methylmalate => 2-Oxobutanoate. 2-Oxobutanoate + CO2 + NADH + H+ <=> D-erythro-3-Methylmalate + NAD+ (R00994, EC 1.1.1.85). Catalysed by 3-isopropylmalate dehydrogenase: leuB (I6G82_06150).

Reaction sequence 19 (genes listed for only part of it)
1) L-Methionine => S-Adenosyl-L-methionine. Orthophosphate + Diphosphate + S-Adenosyl-L-methionine <=> ATP + L-Methionine + H2O (R00177, EC 2.5.1.6). Catalysed by S-adenosylmethionine synthetase: I6G82_01930, I6G82_22690.
2) S-Adenosyl-L-methionine => S-Adenosyl-L-homocysteine. Reaction R10404. No gene is listed for this step.
3) S-Adenosyl-L-homocysteine => S-Ribosyl-L-homocysteine. S-Adenosyl-L-homocysteine + H2O <=> S-Ribosyl-L-homocysteine + Adenine (R00194, EC 3.2.2.9). Catalysed by adenosylhomocysteine nucleosidase: mtnN (I6G82_04275).
4) S-Ribosyl-L-homocysteine => L-Homocysteine. S-Ribosyl-L-homocysteine <=> (S)-4,5-Dihydroxypentane-2,3-dione + L-Homocysteine (R01291, EC 4.4.1.21). Catalysed by S-ribosylhomocysteine lyase: I6G82_12285.
5) L-Homocysteine => L-Cystathionine. Reaction R10305. No gene is listed for this step.
6) L-Cystathionine => L-Cysteine. Reaction R01001. No gene is listed for this step.

Reaction sequence 20 (genes listed for only part of it)
1) D-Ribulose 5-phosphate + Formaldehyde <=> D-arabino-Hex-3-ulose 6-phosphate. Reaction R05338. No gene is listed for this step.
2) D-arabino-Hex-3-ulose 6-phosphate <=> D-Fructose 6-phosphate. Reaction R05339. No gene is listed for this step.
3) D-Fructose 6-phosphate <=> D-Fructose 1,6-bisphosphate. ATP + D-Fructose 6-phosphate <=> ADP + D-Fructose 1,6-bisphosphate (R00756, EC 2.7.1.11). Catalysed by 6-phosphofructokinase 1: pfkA (I6G82_03085).
4) D-Fructose 1,6-bisphosphate <=> D-Glyceraldehyde 3-phosphate. D-Fructose 1,6-bisphosphate <=> Glycerone phosphate + D-Glyceraldehyde 3-phosphate (R01068, EC 4.1.2.13). Catalysed by fructose-bisphosphate aldolase, class II: I6G82_15700.

Further reactions
- N-Acetyl-L-citrulline => L-Citrulline. N-Acetyl-L-citrulline + H2O <=> Acetate + L-Citrulline (R09107, EC 3.5.1.16). Catalysed by acetylornithine deacetylase: I6G82_09220.
- 2,3,4,5-Tetrahydrodipicolinate => LL-2,6-Diaminoheptanedioate. LL-2,6-Diaminoheptanedioate + 2-Oxoglutarate <=> 2,3,4,5-Tetrahydrodipicolinate + L-Glutamate + H2O (R07613, EC 2.6.1.83). Catalysed by LL-diaminopimelate aminotransferase: I6G82_07715.
- L-Threonine => 2-Oxobutanoate. L-Threonine <=> 2-Oxobutanoate + Ammonia (R00996, EC 4.3.1.19). Catalysed by threonine dehydratase: ilvA (I6G82_15940).
- L-Arginine => L-Ornithine + Urea. L-Arginine + H2O <=> L-Ornithine + Urea (R00551, EC 3.5.3.1). Catalysed by arginase: rocF (I6G82_20110).
- O-Phospho-L-homoserine => L-Threonine. O-Phospho-L-homoserine + H2O <=> L-Threonine + Orthophosphate (R01466, EC 4.2.3.1). Catalysed by threonine synthase: I6G82_21490.
- L-Arogenate => L-Phenylalanine. L-Arogenate <=> L-Phenylalanine + H2O + CO2 (R00691, EC 4.2.1.51). Catalysed by prephenate dehydratase: pheA.
- D-Ribose 5-phosphate => 5-Phospho-alpha-D-ribose 1-diphosphate. ATP + D-Ribose 5-phosphate <=> AMP + 5-Phospho-alpha-D-ribose 1-diphosphate (R01049, EC 2.7.6.1). Catalysed by ribose-phosphate pyrophosphokinase: I6G82_18390.
- Pyruvate => Oxaloacetate. ATP + Pyruvate + HCO3- <=> ADP + Orthophosphate + Oxaloacetate (R00344, EC 6.4.1.1). Catalysed by pyruvate carboxylase: pyc (I6G82_14060).
- 3-Methyl-2-oxobutanoic acid => alpha-Isopropylmalate. alpha-Isopropylmalate + CoA <=> Acetyl-CoA + 3-Methyl-2-oxobutanoic acid + H2O (R01213, EC 2.3.3.13). Catalysed by 2-isopropylmalate synthase: I6G82_21125.
- alpha-Isopropylmalate => (2R,3S)-3-Isopropylmalate. (2R,3S)-3-Isopropylmalate <=> alpha-Isopropylmalate (R10170, EC 4.2.1.33). Catalysed by 3-isopropylmalate/(R)-2-methylmalate dehydratase large subunit: leuC; 3-isopropylmalate/(R)-2-methylmalate dehydratase small subunit: leuD.
- (2R,3S)-3-Isopropylmalate => 4-Methyl-2-oxopentanoate. (2R,3S)-3-Isopropylmalate + NAD+ <=> 4-Methyl-2-oxopentanoate + CO2 + NADH + H+ (R10052, EC 1.1.1.85). Catalysed by 3-isopropylmalate dehydrogenase: leuB.
- L-Aspartate <=> Oxaloacetate. L-Aspartate + 2-Oxoglutarate <=> Oxaloacetate + L-Glutamate (R00355, EC 2.6.1.1). Catalysed by aspartate aminotransferase: I6G82_10580, I6G82_17310.
- L-Aspartate => L-Asparagine. ATP + L-Aspartate + L-Glutamine + H2O <=> AMP + Diphosphate + L-Asparagine + L-Glutamate (R00578, EC 6.3.5.4). Catalysed by asparagine synthase (glutamine-hydrolysing): asnB (I6G82_02045), I6G82_05710, asnB (I6G82_18745).
- L-Glutamate => L-Glutamine. ATP + L-Glutamate + Ammonia <=> ADP + Orthophosphate + L-Glutamine (R00253, EC 6.3.1.2). Catalysed by glutamine synthetase: glnA (I6G82_12100), glnA (I6G82_12700).
- L-Threonine <=> Glycine. L-Threonine <=> Glycine + Acetaldehyde (R00751, EC 4.1.2.48). Catalysed by threonine aldolase: I6G82_06845.
- Glycine <=> L-Serine. 5,10-Methylenetetrahydrofolate + Glycine + H2O <=> Tetrahydrofolate + L-Serine (R00945, EC 2.1.2.1). Catalysed by glycine hydroxymethyltransferase: I6G82_15585, I6G82_23030.
- L-Serine => Pyruvate. L-Serine <=> Pyruvate + Ammonia (R00220, EC 4.3.1.17, 4.3.1.19). Catalysed by L-serine dehydratase: sdaAA (I6G82_13535), sdaAB (I6G82_13540); threonine dehydratase: ilvA.
- (S)-1-Pyrroline-5-carboxylate => L-Proline. L-Proline + NAD+ <=> (S)-1-Pyrroline-5-carboxylate + NADH + H+ (R01248, EC 1.5.1.2). Catalysed by pyrroline-5-carboxylate reductase: proC.
- O-Phospho-L-serine => L-Cysteine. O-Phospho-L-serine + Hydrogen sulfide <=> L-Cysteine + Orthophosphate (R07274, EC 2.5.1.47). Catalysed by cysteine synthase: cysK.
- L-Histidinol => L-Histidine. L-Histidinol + 2 NAD+ + H2O <=> L-Histidine + 2 NADH + 2 H+ (R01158, EC 1.1.1.23). Catalysed by histidinol dehydrogenase: hisD.

Name of this pathway: Biosynthesis of amino acids - Lysinibacillus macroides
KEGG pathway lmac01230
Class: Pathway map

This map presents a modular architecture of the biosynthesis pathways of twenty amino acids, which may be viewed as consisting of the core part and its extensions. The core part is the KEGG module for conversion of three-carbon compounds from glyceraldehyde-3P to pyruvate, together with the pathways around serine and glycine. This KEGG module is the most conserved one in the KEGG MODULE database and is found in almost all the completely sequenced genomes. The extensions are the pathways containing the reaction modules RM001, RM033, RM032, and RM002 for biosynthesis of branched-chain amino acids (left) and basic amino acids (bottom), and the pathways for biosynthesis of histidine and aromatic amino acids (top right). It is interesting to note that the so-called essential amino acids that cannot be synthesized in human and other organisms generally appear in these extensions. Furthermore, the bottom extension of basic amino acids appears to be most divergent containing multiple pathways for lysine biosynthesis and multiple gene sets for arginine biosynthesis.

Modules complete in this genome
- Lysine biosynthesis, DAP dehydrogenase pathway, aspartate => lysine (M00526)
- Serine biosynthesis, glycerate-3P => serine (M00020)
- Cysteine biosynthesis, serine => cysteine (M00021)
- Shikimate pathway, phosphoenolpyruvate + erythrose-4P => chorismate (M00022)
- Tryptophan biosynthesis, chorismate => tryptophan (M00023)
- Histidine biosynthesis, PRPP => histidine (M00026)
- Ornithine biosynthesis, glutamate => ornithine (M00028)
- Citrate cycle, first carbon oxidation, oxaloacetate => 2-oxoglutarate (M00010)
- Glycolysis, core module involving three-carbon compounds (M00002)
- PRPP biosynthesis, ribose-5P => PRPP (M00005)
- Pentose phosphate pathway, non-oxidative phase, fructose-6P => ribose-5P (M00007)
- Proline biosynthesis, glutamate => proline (M00015)
- Methionine biosynthesis, aspartate => homoserine => methionine (M00017)
- Threonine biosynthesis, aspartate => homoserine => threonine (M00018)
- Leucine biosynthesis, 2-oxoisovalerate => 2-oxoisocaproate (M00432)
- Arginine biosynthesis, ornithine => arginine (M00844)
